OFructModel (HelgeMonsson/MasterThesis): Anaplerotic Reactions
Organism: Escherichia coli str. K-12 substr. MG1655
8 reactions and 10 genes.
The model file names no subsystems; reactions are grouped by the subsystem or pathway that their identifiers have in BiGG, VMH, KEGG or MetaCyc, so a group may be only a fragment of its pathway.

reaction | equation | compartment | EC | gene rule | PMID
Isocitrate lyase | Isocitrate => Glyoxylate + Succinate | cytosol | 4.1.3.1 | aceA [b4015] | -
Malate synthase | Acetyl-CoA + Glyoxylate + H2O => CoA + H+ + L-Malate | cytosol | 2.3.3.9 | aceB [b4014] or glcB [b2976] | -
Malic enzyme (NAD) | L-Malate + NAD+ => CO2 + NADH + Pyruvate | cytosol | 1.1.1.38, 1.1.1.39 | maeA [b1479] | -
Malic enzyme (NADP) | L-Malate + NADP+ => CO2 + NADPH + Pyruvate | cytosol | 1.1.1.40 | maeB [b2463] | -
Inorganic diphosphatase | H2O + Diphosphate => H+ + 2 Phosphate | cytosol | 3.6.1.1 | umpG [b2744] or ppx [b2502] or ppa [b4226] | -
Inorganic triphosphatase | H2O + Inorganic triphosphate => H+ + Phosphate + Diphosphate | cytosol | 3.6.1.25 | ppx [b2502] or umpG [b2744] | -
Phosphoenolpyruvate carboxylase | CO2 + H2O + Phosphoenolpyruvate => H+ + Oxaloacetate + Phosphate | cytosol | 4.1.1.31 | ppc [b3956] | -
Phosphoenolpyruvate carboxykinase | ATP + Oxaloacetate => ADP + CO2 + Phosphoenolpyruvate | cytosol | 4.1.1.49 | pck [b3403] | -

Genes: aceA, aceB, glcB, maeA, maeB, umpG, ppx, ppa, ppc, pck